Transport, Outer Membrane in Escherichia coli (genome 562.61490)
Subsystem of BiGGr 562_61490, a genome-scale metabolic model of Escherichia coli (genome 562.61490). It holds 39 reactions and 21 genes.
The model file names no subsystems; reactions are grouped by the subsystem or pathway that their identifiers have in BiGG, VMH, KEGG or MetaCyc, so a group may be only a fragment of its pathway.

reaction | equation | compartment | EC | gene rule | PMID
Guanine transport via diffusion (extracellular to periplasm) | guanine [extracellular space] ⇌ guanine [periplasm] | several | - | OHNDLNHM_03083 | -
inosine transport via diffusion (extracellular to periplasm) | inosine [extracellular space] ⇌ inosine [periplasm] | several | - | OHNDLNHM_03083 | -
maltoseMaltotriose transport via diffusion (extracellular to periplasm) irreversible | maltose [extracellular space] → maltose [periplasm] | several | - | OHNDLNHM_03995 | -
deoxyuridine transport via diffusion (extracellular to periplasm) | 2'-deoxyuridine [extracellular space] ⇌ 2'-deoxyuridine [periplasm] | several | - | OHNDLNHM_03083 | -
aerobactin secretion (to extracellular) | aerobactinate(3-) [periplasm] + hydron [periplasm] → aerobactinate(3-) [extracellular space] + hydron [cytosol] | several | - | - | -
uridine transport via diffusion (extracellular to periplasm) | uridine [extracellular space] ⇌ uridine [periplasm] | several | - | OHNDLNHM_03083 | -
protoheme transport irreversible out via diffusion (periplasm to extracellular) | ferroheme b(2-) [periplasm] → ferroheme b(2-) [extracellular space] | several | - | - | -
Fatty acid (dodecanoate) transport via facilitated irreversible diffusion (extracellular to periplasm) | dodecanoate [extracellular space] → dodecanoate [periplasm] | several | - | OHNDLNHM_01088 | -
Tetradecanoate transport via facilitated irreversible diffusion (extracellular to periplasm) | tetradecanoate [extracellular space] → tetradecanoate [periplasm] | several | - | OHNDLNHM_01088 | -
Hexadecanoate transport via facilitated irreversible diffusion (extracellular to periplasm) | hexadecanoate [extracellular space] → hexadecanoate [periplasm] | several | - | OHNDLNHM_01088 | -
Octadecanoate transport via facilitated irreversible diffusion (extracellular to periplasm) | octadecanoate [extracellular space] → octadecanoate [periplasm] | several | - | OHNDLNHM_01088 | -
Octadecenoate (n-C18:1) transport via facilitated irreversible diffusion (extracellular to periplasm) | oleate [extracellular space] → oleate [periplasm] | several | - | OHNDLNHM_01088 | -
adenosine transport via diffusion (extracellular to periplasm) | adenosine [extracellular space] ⇌ adenosine [periplasm] | several | - | OHNDLNHM_03083 | -
deoxyadenosine transport via diffusion (extracellular to periplasm) | 2'-deoxyadenosine [extracellular space] ⇌ 2'-deoxyadenosine [periplasm] | several | - | OHNDLNHM_03083 | -
deoxycytidine transport via diffusion (extracellular to periplasm) | 2'-deoxycytidine [extracellular space] ⇌ 2'-deoxycytidine [periplasm] | several | - | OHNDLNHM_03083 | -
N-acetylneuraminate transport via diffusion (extracellular to periplasm) | N-acetyl-beta-neuraminate [extracellular space] ⇌ N-acetyl-beta-neuraminate [periplasm] | several | - | OHNDLNHM_03626 or OHNDLNHM_02558 or OHNDLNHM_01213 | -
copper transport out via proton antiport | copper(1+) [cytosol] + hydron [extracellular space] → copper(1+) [extracellular space] + hydron [cytosol] | several | - | OHNDLNHM_02951 and OHNDLNHM_02949 and OHNDLNHM_02950 and OHNDLNHM_02948 | -
Tetradecenoate transport via facilitated irreversible diffusion (extracellular to periplasm) | myristoleate [extracellular space] → myristoleate [periplasm] | several | - | OHNDLNHM_01088 | -
Hexadecenoate transport via facilitated irreversible diffusion (extracellular to periplasm) | palmitoleate [extracellular space] → palmitoleate [periplasm] | several | - | OHNDLNHM_01088 | -
myo-inositol phosphate transport via diffusion (extracellular to periplasm) | myo-inositol hexakisphosphate(12-) [extracellular space] → myo-inositol hexakisphosphate(12-) [periplasm] | several | - | - | -
Chloramphenicol transport via TolC system | chloramphenicol [periplasm] + hydron [periplasm] → chloramphenicol [extracellular space] + hydron [cytosol] | several | - | (OHNDLNHM_03030 and OHNDLNHM_00335 and OHNDLNHM_00987) or (OHNDLNHM_03030 and OHNDLNHM_00335 and OHNDLNHM_03031) | -
Minocycline transport via TolC system | hydron [periplasm] + minocycline zwitterion [periplasm] → hydron [cytosol] + minocycline zwitterion [extracellular space] | several | - | (OHNDLNHM_03030 and OHNDLNHM_00335 and OHNDLNHM_00987) or (OHNDLNHM_03030 and OHNDLNHM_00335 and OHNDLNHM_03031) | -
Doxorubicin transport via TolC system | doxorubicin [periplasm] + hydron [periplasm] → doxorubicin [extracellular space] + hydron [cytosol] | several | - | (OHNDLNHM_03030 and OHNDLNHM_00335 and OHNDLNHM_03031) or (OHNDLNHM_03030 and OHNDLNHM_00335 and OHNDLNHM_00987) | -
Tetracycline transport via TolC system | hydron [periplasm] + tetracycline zwitterion [periplasm] → hydron [cytosol] + tetracycline zwitterion [extracellular space] | several | - | (OHNDLNHM_03030 and OHNDLNHM_00335 and OHNDLNHM_00987) or (OHNDLNHM_03030 and OHNDLNHM_00335 and OHNDLNHM_03031) | -
Methane Transport(extracellular via diffusion) | methane [extracellular space] ⇌ methane [periplasm] | several | - | - | -
2,3-dihydroxypropane 1-sulfonate transport via diffusion | 3-sulfopropanediol(1-) [extracellular space] ⇌ 3-sulfopropanediol(1-) [periplasm] | several | - | OHNDLNHM_04762 | -
2-Deoxy-D-glucose transport via diffusion (extracellular) | 2-deoxy-D-glucopyranose [extracellular space] ⇌ 2-deoxy-D-glucopyranose [periplasm] | several | - | OHNDLNHM_02090 or OHNDLNHM_03204 or OHNDLNHM_01213 or OHNDLNHM_02558 | -
sulphoquinovose transport via diffusion | 6-sulfo-alpha-D-quinovose(1-) [extracellular space] ⇌ 6-sulfo-alpha-D-quinovose(1-) [periplasm] | several | - | OHNDLNHM_04762 | -
Cob(1)alamin transport via ton system (extermal) | cob(I)alamin(1-) [extracellular space] + hydron [periplasm] → cob(I)alamin(1-) [periplasm] + hydron [cytosol] | several | - | OHNDLNHM_02185 and OHNDLNHM_00385 and OHNDLNHM_00384 and OHNDLNHM_00099 | -
Cobinamide transport via ton system (extermal) | cobinamide [extracellular space] + hydron [periplasm] → cobinamide [periplasm] + hydron [cytosol] | several | - | OHNDLNHM_02185 and OHNDLNHM_00385 and OHNDLNHM_00384 and OHNDLNHM_00099 | -
Ai2 transport, outer membrane | (2R,4S)-2-methyltetrahydrofuran-2,3,3,4-tetrol [extracellular space] ⇌ (2R,4S)-2-methyltetrahydrofuran-2,3,3,4-tetrol [periplasm] | several | - | OHNDLNHM_01213 or OHNDLNHM_02558 or OHNDLNHM_03204 or OHNDLNHM_02090 | -
cesium transport via diffusion | caesium(1+) [extracellular space] ⇌ caesium(1+) [periplasm] | several | - | OHNDLNHM_02558 or OHNDLNHM_01213 or OHNDLNHM_03204 or OHNDLNHM_02090 | -
Adenosylcobalimin transport via ton system (extermal) | cobamamide [extracellular space] + hydron [periplasm] → cobamamide [periplasm] + hydron [cytosol] | several | - | OHNDLNHM_02185 and OHNDLNHM_00385 and OHNDLNHM_00384 and OHNDLNHM_00099 | -
methylphosphonic acid transport via diffusion (extracellular to periplasm) | methylphosphonate(1-) [extracellular space] ⇌ methylphosphonate(1-) [periplasm] | several | - | OHNDLNHM_02558 or OHNDLNHM_03204 or OHNDLNHM_01213 or OHNDLNHM_02090 | -
p-aminobenzoyl glutamate transport via diffusion (extracellular to periplasm) | N-(4-aminobenzoyl)-L-glutamate [extracellular space] ⇌ N-(4-aminobenzoyl)-L-glutamate [periplasm] | several | - | OHNDLNHM_03204 or OHNDLNHM_02090 or OHNDLNHM_01213 or OHNDLNHM_02558 | -
Novobiocin transport via TolC system | hydron [periplasm] + novobiocin [periplasm] → hydron [cytosol] + novobiocin [extracellular space] | several | - | (OHNDLNHM_03030 and OHNDLNHM_00335 and OHNDLNHM_00987) or (OHNDLNHM_03030 and OHNDLNHM_00335 and OHNDLNHM_03031) | -
Novobiocin transport via diffusion (extracellular to periplasm) | novobiocin [extracellular space] ⇌ novobiocin [periplasm] | several | - | none (spontaneous) | -
Rifampin transport via TolC system | hydron [periplasm] + rifampicin [periplasm] → hydron [cytosol] + rifampicin [extracellular space] | several | - | (OHNDLNHM_03030 and OHNDLNHM_00335 and OHNDLNHM_03031) or (OHNDLNHM_03030 and OHNDLNHM_00335 and OHNDLNHM_00987) | -
Rifampin transport via diffusion (extracellular to periplasm) | rifampicin [extracellular space] ⇌ rifampicin [periplasm] | several | - | none (spontaneous) | -